Pathway: Cyanoamino acid metabolism - Streptomyces sp. CMC78
KEGG pathway stcm00460
Organism: Streptomyces sp. CMC78 (Prokaryotes > Bacteria > Actinomycetota > Streptomyces)
Derived from the reference map by orthology, which does not show that the pathway is active here.
Only part of this genome's gene assignments is listed here.
Class: Metabolism > Metabolism of other amino acids

Reactions:
  3-Cyano-L-alanine => gamma-Glutamyl-beta-cyanoalanine. 3-Cyano-L-alanine + L-Glutamate <=> gamma-Glutamyl-beta-cyanoalanine + H2O (R03970, EC 2.3.2.2). Catalysed by gamma-glutamyltranspeptidase / glutathione hydrolase: ggt (SCMC78_09700).
  3-Aminopropiononitrile => gamma-Glutamyl-beta-aminopropiononitrile. 3-Aminopropiononitrile + L-Glutamate <=> gamma-Glutamyl-beta-aminopropiononitrile + H2O (R03971, EC 2.3.2.2). Catalysed by gamma-glutamyltranspeptidase / glutathione hydrolase: ggt.
  Dhurrin => (S)-4-Hydroxymandelonitrile. Dhurrin + H2O <=> (S)-4-Hydroxymandelonitrile + beta-D-Glucose (R10035, EC 3.2.1.21). Catalysed by beta-glucosidase: SCMC78_12020.
  Glycine <=> L-Serine. 5,10-Methylenetetrahydrofolate + Glycine + H2O <=> Tetrahydrofolate + L-Serine (R00945, EC 2.1.2.1). Catalysed by glycine hydroxymethyltransferase: SCMC78_19810.
  Prunasin => Mandelonitrile. Prunasin + H2O <=> Mandelonitrile + D-Glucose (R02558, EC 3.2.1.21). Catalysed by beta-glucosidase: SCMC78_12020.
  Amygdalin => Prunasin. Prunasin + D-Glucose <=> Amygdalin + H2O (R02985, EC 3.2.1.21). Catalysed by beta-glucosidase: SCMC78_12020.
  Lotaustralin => (2R)-2-Hydroxy-2-methylbutanenitrile. Lotaustralin + H2O <=> (2R)-2-Hydroxy-2-methylbutanenitrile + beta-D-Glucose (R10039, EC 3.2.1.21). Catalysed by beta-glucosidase: SCMC78_12020.
  Linamarin => Acetone cyanohydrin. Linamarin + H2O <=> Acetone cyanohydrin + beta-D-Glucose (R10040, EC 3.2.1.21). Catalysed by beta-glucosidase: SCMC78_12020.
